47715.587 (emmamglass/ProbioticsAndWomensHealth): Transport
Organism: Lacticaseibacillus rhamnosus
41 reactions.
The model file names no subsystems; reactions are grouped by the subsystem or pathway that their identifiers have in BiGG, VMH, KEGG or MetaCyc, so a group may be only a fragment of its pathway.

- Folate [extracellular] <=> Folate [cytosol]. Folate Transport (Plasma Membrane), no gene assigned.
- 2 H+ [extracellular] + 2 L-Leucine [extracellular] <=> 2 H+ [cytosol] + 2 L-Leucine [cytosol]. Cotransport of L-leucine and H+, no gene assigned.
- L-Tyrosine [extracellular] + H2O [extracellular] + ATP [cytosol] => ADP [cytosol] + Phosphate [cytosol] + H+ [cytosol] + L-Tyrosine [cytosol]. ATP phosphohydrolase (polar-amino-acid-importing) (EC 3.6.3.21), no gene assigned.
- Pyridoxol [extracellular] <=> Pyridoxol [cytosol]. Vitamin B6 Transport (Plasma Membrane), no gene assigned.
- Mn2+ [extracellular] + H2O [extracellular] + ATP [cytosol] <=> Mn2+ [cytosol] + ADP [cytosol] + Phosphate [cytosol] + H+ [cytosol]. Abc-Type Manganese Permease Complex (EC 3.6.3.35, 3.A.1.15.-, 7.2.2.c), no gene assigned.
- Thiamin [extracellular] + H2O [extracellular] + ATP [cytosol] => ADP [cytosol] + Phosphate [cytosol] + H+ [cytosol] + Thiamin [cytosol]. thiamine transport via ABC system (periplasm) (EC 7.6.2.p), no gene assigned.
- L-Tryptophan [extracellular] <=> L-Tryptophan [cytosol]. tryptophan uptake, no gene assigned.
- 2 Cl- [extracellular] + H+ [extracellular] <=> H+ [cytosol] + 2 Cl- [cytosol]. Chloride/Proton Antiport, no gene assigned.
- Riboflavin [extracellular] <=> Riboflavin [cytosol]. Riboflavin permease, no gene assigned.
- D-Glutamate [extracellular] + Na+ [extracellular] <=> D-Glutamate [cytosol] + Na+ [cytosol]. D-glutamate transport in via sodium symport, no gene assigned.
- Nitrite [extracellular] + 3 Menaquinol 8 [extracellular] + H+ [extracellular] => 3 Menaquinone 8 [cytosol] + 2 H2O [cytosol] + NH3 [cytosol]. nitrite Reductase (Menaquinole-8, periplasm), no gene assigned.
- Trithionate [extracellular] + Menaquinol 8 [extracellular] <=> Sulfite [cytosol] + H2S2O3 [cytosol] + Menaquinone 8 [cytosol]. Trithionate Reductase, no gene assigned.
- Nicotinamide [extracellular] <=> Nicotinamide [cytosol]. Nicotinamide Transport, no gene assigned.
- Deoxyuridine [extracellular] <=> Deoxyuridine [cytosol]. deoxyuridine transport via diffusion (extracellular to periplasm), no gene assigned.
- BIOT [extracellular] + H2O [extracellular] + ATP [cytosol] => ADP [cytosol] + Phosphate [cytosol] + H+ [cytosol] + BIOT [cytosol]. Biotin ABC transporter, no gene assigned.
- 2 NADPH [cytosol] + O2 [cytosol] + 14 H+ [cytosol] => 2 H2O [extracellular] + 2 NADP [cytosol] + 12 H+ [extracellular]. Light_rxn_1, no gene assigned.
- 3 Phosphate [extracellular] + 3 ADP [cytosol] + 14 H+ [extracellular] <=> 3 H2O [cytosol] + 3 ATP [cytosol] + 11 H+ [cytosol]. Light_rxn_2, no gene assigned.
- Thyminose [extracellular] + H2O [extracellular] + ATP [cytosol] => ADP [cytosol] + Phosphate [cytosol] + H+ [cytosol] + Thyminose [cytosol]. Monosaccharide-Transporting Atpase (EC 3.6.3.17), no gene assigned.
- H2O [extracellular] + ATP [cytosol] + L-Tryptophan [extracellular] => ADP [cytosol] + Phosphate [cytosol] + L-Tryptophan [cytosol] + H+ [cytosol]. Nonpolar-Amino-Acid-Transporting Atpase (EC 3.6.3.22), no gene assigned.
- L-Valine [extracellular] + H2O [extracellular] + ATP [cytosol] => ADP [cytosol] + Phosphate [cytosol] + H+ [cytosol] + L-Valine [cytosol]. Nonpolar-Amino-Acid-Transporting Atpase (EC 3.6.3.22), no gene assigned.
- PAN [extracellular] <=> PAN [cytosol]. Pantothenate transport via diffusion (extracellular to periplasm), no gene assigned.
- 2 L-Methionine [extracellular] + 2 H+ [extracellular] <=> 2 L-Methionine [cytosol] + 2 H+ [cytosol]. Cotransport of L-methionine and H+, no gene assigned.
- Sulfate [extracellular] + 2 Na+ [extracellular] <=> Sulfate [cytosol] + 2 Na+ [cytosol]. sulfate transport via sodium symport, no gene assigned.
- 2 L-Phenylalanine [extracellular] + 2 H+ [extracellular] <=> 2 L-Phenylalanine [cytosol] + 2 H+ [cytosol]. Cotransport of L-phenylalanine and H+, no gene assigned.
- Citrulline [extracellular] <=> Citrulline [cytosol]. TRANS-RXN-227.cm, no gene assigned.
- L-Glutamate [extracellular] + L-Proline [extracellular] <=> L-Glutamate [cytosol] + L-Proline [cytosol]. -, no gene assigned.
- H2O [extracellular] + ATP [cytosol] + Mg [extracellular] => ADP [cytosol] + Phosphate [cytosol] + H+ [cytosol] + Mg [cytosol]. Mg2+-Importing Atpase (EC 3.6.3.2, 7.2.2.m), no gene assigned.
- H2O [extracellular] + ATP [cytosol] + Ca2+ [extracellular] <=> ADP [cytosol] + Phosphate [cytosol] + Ca2+ [cytosol] + H+ [cytosol]. calcium efflux  via ABC system (EC 3.6.3.-, 3.6.3.8, 7.2.2.h), no gene assigned.
- Co2+ [extracellular] <=> Co2+ [cytosol]. cobalt (Co+2) transport via diffusion (extracellular to periplasm), no gene assigned.
- Deoxyinosine [extracellular] <=> Deoxyinosine [cytosol]. deoxyinosine transport via diffusion (extracellular to periplasm), no gene assigned.
- 2 H+ [extracellular] + 2 L-Histidine [extracellular] <=> 2 H+ [cytosol] + 2 L-Histidine [cytosol]. Cotransport of L-histidine and H+, no gene assigned.
- 2 L-Alanine [extracellular] + 2 H+ [extracellular] <=> 2 L-Alanine [cytosol] + 2 H+ [cytosol]. Cotransport of L-alanine and H+, no gene assigned.
- L-Aspartate [extracellular] + Na+ [extracellular] <=> L-Aspartate [cytosol] + Na+ [cytosol]. Aspartate:Na+ symporter, no gene assigned.
- 2 L-Serine [extracellular] + 2 H+ [extracellular] <=> 2 L-Serine [cytosol] + 2 H+ [cytosol]. Cotransport of L-serine and H+, no gene assigned.
- L-Threonine [extracellular] + Na+ [extracellular] <=> L-Threonine [cytosol] + Na+ [cytosol]. L-threonine  via sodium symport (periplasm), no gene assigned.
- L-Lysine [extracellular] + H+ [extracellular] <=> L-Lysine [cytosol] + H+ [cytosol]. L-Lysine Transport Out Via Proton Antiport Reversible, no gene assigned.
- 2 Glycine [extracellular] + 2 H+ [extracellular] <=> 2 Glycine [cytosol] + 2 H+ [cytosol]. Cotransport of L-glycine and H+, no gene assigned.
- L-Arginine [extracellular] + L-Glutamine [extracellular] <=> L-Arginine [cytosol] + L-Glutamine [cytosol]. sodium independent glutamine/arginine exchange, no gene assigned.
- L-Asparagine [extracellular] + Na+ [extracellular] <=> L-Asparagine [cytosol] + Na+ [cytosol]. Asparagine/Na+ symporter, no gene assigned.
- L-Isoleucine [extracellular] + Na+ [extracellular] <=> L-Isoleucine [cytosol] + Na+ [cytosol]. L-Isoleucine Transport In Via Sodium Symport, no gene assigned.
- 2 H+ [extracellular] + 2 L-Cysteine [extracellular] <=> 2 H+ [cytosol] + 2 L-Cysteine [cytosol]. Cotransport of L-cysteine and H+, no gene assigned.